Glutamate metabolism in [Eubacterium] siraeum DSM 15702
Subsystem of Eubacterium siraeum DSM 15702 (cgj-tang/MAMBO_MCMC_run), a genome-scale metabolic model of [Eubacterium] siraeum DSM 15702. It holds 4 reactions and 6 genes.
The model file names no subsystems; reactions are grouped by the subsystem or pathway that their identifiers have in BiGG, VMH, KEGG or MetaCyc, so a group may be only a fragment of its pathway.

reaction | equation | compartment | EC | gene rule | PMID
GLNS: glutamine synthetase | ATP + L-glutamate(1-) + Ammonium => ADP + L-glutamine + H+ + phosphate | cytosol | 6.3.1.2 | 428128.7.peg.1422 | -
GLUOX: L-Glutamate:NADP+ oxidoreductase (transaminating) | 2 L-glutamate(1-) + NADP+ <=> 2-Oxoglutarate + L-glutamine + H+ + NADPH | cytosol | 1.4.1.13 | 0000000.0.peg.1124 and 0000000.0.peg.162 | -
GLUDy: glutamate dehydrogenase (NADP) | L-glutamate(1-) + H2O + NADP+ <=> 2-Oxoglutarate + H+ + NADPH + Ammonium | cytosol | 1.4.1.4 | 428128.7.peg.2201 | -
GLUSy: glutamate synthase (NADPH) | 2-Oxoglutarate + L-glutamine + H+ + NADPH => 2 L-glutamate(1-) + NADP+ | cytosol | 1.4.1.13 | 428128.7.peg.1124 and 428128.7.peg.162 | -